Riboflavin metabolism - Corynebacterium diphtheriae 241
KEGG pathway cdp00740
Organism: Corynebacterium diphtheriae 241 (Prokaryotes > Bacteria > Actinomycetota > Corynebacterium)
Projected from a reference pathway through KEGG orthologs, so not all of it need apply to this organism.
Class: Metabolism > Metabolism of cofactors and vitamins

Riboflavin biosynthesis, plants and bacteria, GTP => riboflavin/FMN/FAD (module M00125, partly present)
1. GTP => 2,5-Diamino-6-(5-phospho-D-ribosylamino)pyrimidin-4(3H)-one. GTP + 4 H2O <=> Formate + 2,5-Diamino-6-(5-phospho-D-ribosylamino)pyrimidin-4(3H)-one + 2 Orthophosphate (R00425, EC 3.5.4.25). Catalysed by 3,4-dihydroxy 2-butanone 4-phosphate synthase / GTP cyclohydrolase II: ribA (CD241_1247).
2. 2,5-Diamino-6-(5-phospho-D-ribosylamino)pyrimidin-4(3H)-one => 5-Amino-6-(5'-phosphoribosylamino)uracil. 2,5-Diamino-6-(5-phospho-D-ribosylamino)pyrimidin-4(3H)-one + H2O <=> 5-Amino-6-(5'-phosphoribosylamino)uracil + Ammonia (R03459, EC 3.5.4.26). Catalysed by diaminohydroxyphosphoribosylaminopyrimidine deaminase / 5-amino-6-(5-phosphoribosylamino)uracil reductase: CD241_1249.
3. 5-Amino-6-(5'-phosphoribosylamino)uracil => 5-Amino-6-(5'-phospho-D-ribitylamino)uracil. 5-Amino-6-(5'-phospho-D-ribitylamino)uracil + NADP+ <=> 5-Amino-6-(5'-phosphoribosylamino)uracil + NADPH + H+ (R03458, EC 1.1.1.193). Catalysed by diaminohydroxyphosphoribosylaminopyrimidine deaminase / 5-amino-6-(5-phosphoribosylamino)uracil reductase: CD241_1249.
4. 5-Amino-6-(5'-phospho-D-ribitylamino)uracil => 5-Amino-6-(1-D-ribitylamino)uracil. Reaction R07280. No gene is listed for this step.
5. New starting compound: D-Ribulose 5-phosphate => L-3,4-Dihydroxybutan-2-one 4-phosphate. D-Ribulose 5-phosphate <=> L-3,4-Dihydroxybutan-2-one 4-phosphate + Formate (R07281, EC 4.1.99.12). Catalysed by 3,4-dihydroxy 2-butanone 4-phosphate synthase / GTP cyclohydrolase II: ribA.
6. 5-Amino-6-(1-D-ribitylamino)uracil + L-3,4-Dihydroxybutan-2-one 4-phosphate => 6,7-Dimethyl-8-(D-ribityl)lumazine. 5-Amino-6-(1-D-ribitylamino)uracil + L-3,4-Dihydroxybutan-2-one 4-phosphate <=> 6,7-Dimethyl-8-(D-ribityl)lumazine + 2 H2O + Orthophosphate (R04457, EC 2.5.1.78). Catalysed by 6,7-dimethyl-8-ribityllumazine synthase: ribH (CD241_1246).
7. 6,7-Dimethyl-8-(D-ribityl)lumazine => Riboflavin. 2 6,7-Dimethyl-8-(D-ribityl)lumazine <=> Riboflavin + 5-Amino-6-(1-D-ribitylamino)uracil (R00066, EC 2.5.1.9). Catalysed by riboflavin synthase: ribE (CD241_1248).
8. Riboflavin => FMN. ATP + Riboflavin <=> ADP + FMN (R00549, EC 2.7.1.26). Catalysed by riboflavin kinase / FMN adenylyltransferase: CD241_1416.
9. FMN => FAD. ATP + FMN <=> Diphosphate + FAD (R00161, EC 2.7.7.2). Catalysed by riboflavin kinase / FMN adenylyltransferase: CD241_1416.

Further reactions
* FMN => Reduced FMN. Reduced FMN + NADP+ <=> FMN + NADPH + H+ (R05706, EC 1.5.1.38). Catalysed by FMN reductase: CD241_1383; FMN reductase (NADPH): nfrA (CD241_0219).
